One subsystem of Model Exported from COBRA Toolbox (Ampholyt/ppa-yli-comparison), a genome-scale metabolic model of Yarrowia lipolytica CLIB122: 6 reactions and 3 genes.

1. 4-hydroxy-L-threonine synthase
   H2O + 4-(phosphonooxy)-L-threonine => phosphate + 4-hydroxy-L-threonine  (cytoplasm)
   Genes: YALI0F23221g

2. pyridoxamine 5'-phosphate oxidase
   H2O + oxygen + pyridoxamine 5'-phosphate => ammonium + hydrogen peroxide + pyridoxal 5'-phosphate  (cytoplasm)
   Genes: YALI0D14322g

3. pyridoxine 5'-phosphate oxidase
   oxygen + pyridoxine 5'-phosphate <=> hydrogen peroxide + pyridoxal 5'-phosphate  (cytoplasm)
   Genes: YALI0D14322g

4. pyridoxine oxidase
   oxygen + pyridoxine => hydrogen peroxide + pyridoxal  (cytoplasm)
   Genes: YALI0D14322g

5. pyridoxal oxidase
   2 H2O + ammonium + 0.5 oxygen + pyridoxal => 2 hydrogen peroxide + pyridoxamine  (cytoplasm)
   Genes: YALI0D14322g

6. pyridoxine kinase
   ATP + pyridoxine => H+_p+1 + ADP + pyridoxine 5'-phosphate  (cytoplasm)
   Genes: YALI0A08668g

Genes: YALI0F23221g, YALI0D14322g, YALI0A08668g

Subsystem: Vitamin B6 metabolism